One subsystem of AGORA2 Escherichia coli MP021017 1, a genome-scale metabolic model of Escherichia coli MP021017 1, version 2.01: 26 reactions and 41 genes.

- Citrate ⇌ cis-Aconitate + H2O in the cytosol. aconitase (half-reaction A, Citrate hydro-lyase) (EC 4.2.1.3), encoded by ECMP0210171_RS01640 or ((ECMP0210171_RS07555 or WP_001409278.1) and ECMP0210171_RS07555).
- cis-Aconitate + H2O ⇌ Isocitrate in the cytosol. aconitase (half-reaction B, Isocitrate hydro-lyase) (EC 4.2.1.3), encoded by ECMP0210171_RS01640 or ((WP_001409278.1 or ECMP0210171_RS07555) and ECMP0210171_RS07555).
- Isocitrate + NAD+ → 2-Oxoglutarate + CO2 + NADH in the cytosol. isocitrate dehydrogenase NAD irreversible, no gene assigned.
- 2-Oxoglutarate + H+ + Thiamine diphosphate → 3-Carboxy-1-hydroxypropyl-ThPP + CO2 in the cytosol. 2-oxoglutarate dehydrogenase (EC 1.2.4.2), encoded by 1116057.3.321_13.peg or 1116057.3.855_11.peg or 1116057.3.856_12.peg.
- 3-Carboxy-1-hydroxypropyl-ThPP + lipoamide ⇌ S-Succinyldihydrolipoamide + Thiamine diphosphate in the cytosol. 3-Carboxy-1-hydroxypropyl-ThPP:lipoamide (EC 1.2.4.2), encoded by 1116057.3.321_13.peg or 1116057.3.855_11.peg or 1116057.3.856_12.peg.
- Isocitrate + NADP+ → 2-Oxoglutarate + CO2 + NADPH in the cytosol. Isocitrate Dehydrogenase (NADP) (EC 1.1.1.42), encoded by 1116057.3.1384_7.peg.
- Isocitrate → glyoxylate + Succinate in the cytosol. Isocitrate lyase (EC 4.1.3.1), encoded by 1116057.3.4762_41.peg.
- FAD + Succinate → FADH2 + Fumarate in the cytosol. succinate dehydrogenase, no gene assigned.
- Fumarate + Menaquinol 8 → Menaquinone 8 + Succinate in the cytosol. fumarate reductase (EC 1.3.99.1), encoded by 1116057.3.4914_26.peg or 1116057.3.4915_24.peg.
- L-malate + Menaquinone 8 → Menaquinol 8 + Oxaloacetate in the cytosol. Malate dehydrogenase (menaquinone 8 as acceptor) (EC 1.1.5.4), encoded by 1116057.3.2686_40.peg.
- L-malate + NAD+ ⇌ H+ + NADH + Oxaloacetate in the cytosol. Malate Dehydrogenase (EC 1.1.1.299, 1.1.1.37), encoded by 1116057.3.3876_38.peg or 1116057.3.967_38.peg.
- ITP(3-) + Oxaloacetate → CO2 + IDP(3-) + Phosphoenolpyruvate in the cytosol. ITP oxaloacetate carboxy lyase adding ITP phosphoenolpyruvate forming, irreversible, encoded by WP_001411717.1 or ECMP0210171_RS21620.
- Citrate + CoA + H+ ⇌ Acetyl-CoA + H2O + Oxaloacetate in the cytosol. Oxaloacetate synthase, reversible (EC 2.3.3.1, 2.3.3.3, 4.1.3.7), encoded by 1116057.3.848.peg.
- ATP + Oxaloacetate → ADP + CO2 + Phosphoenolpyruvate in the cytosol. phosphoenolpyruvate carboxykinase (EC 4.1.1.49), encoded by ECMP0210171_RS20370.
- Menaquinone 8 + Succinate → Fumarate + Menaquinol 8 in the cytosol. succinate dehydrogenase (irreversible) (menaquinone8), encoded by 1116057.3.4969_27.peg or 1116057.3.850_29.peg or 1116057.3.851_33.peg.
- 2-Demethylmenaquinol 8 + Fumarate → 2-Demethylmenaquinone 8 + Succinate in the cytosol. fumarate reductase (EC 1.3.99.1), encoded by 1116057.3.4914_26.peg or 1116057.3.4915_24.peg.
- Ubiquinone-8 + Succinate → Fumarate + Ubiquinol-8 in the cytosol. succinate dehydrogenase (irreversible) (EC 1.3.5.2), encoded by 1116057.3.4969_27.peg or 1116057.3.850_29.peg or 1116057.3.851_33.peg.
- Fumarate + Ubiquinol-8 → Ubiquinone-8 + Succinate in the cytosol. fumarate reductase (EC 1.3.99.1), no gene assigned.
- ATP + CoA + Succinate ⇌ ADP + phosphate + Succinyl-CoA in the cytosol. succinyl-CoA synthetase (ADP-forming) (EC 6.2.1.5), encoded by 1116057.3.857_21.peg or 1116057.3.858_20.peg.
- dihydrolipoamide + Succinyl-CoA → S-Succinyldihydrolipoamide + CoA in the cytosol. succinyl-CoA:enzyme N6-(dihydrolipoyl)lysine S-succinyltransferase, irreversible, encoded by 1116057.3.321_13.peg or 1116057.3.855_11.peg or 1116057.3.856_12.peg.
- Fumarate + H2O ⇌ L-malate in the cytosol. Fumarase (EC 4.2.1.2), encoded by 1116057.3.1975_36.peg or 1116057.3.1976_34.peg or 1116057.3.4882_34.peg or 1116057.3.4900_36.peg.
- FAD + L-malate → FADH2 + Oxaloacetate in the cytosol. (S)-Malate:FAD oxidoreductase, irreversible, encoded by WP_001410561.1 or ECMP0210171_RS13545.
- L-malate + Ubiquinone-8 → Oxaloacetate + Ubiquinol-8 in the cytosol. Malate dehydrogenase (ubiquinone 8 as acceptor) (EC 1.1.5.4), encoded by 1116057.3.2686_40.peg.
- L-malate + NAD+ → CO2 + NADH + Pyruvate in the cytosol. malic enzyme (NAD) (EC 1.1.1.38), encoded by ECMP0210171_RS08790 or WP_000433465.1.
- Citrate → Acetate + Oxaloacetate in the cytosol. Citrate Lyase (EC 4.1.3.6), encoded by ECMP0210171_RS03725 or ECMP0210171_RS03720 or ECMP0210171_RS03730.
- FADH2 + Ubiquinone-8 ⇌ FAD + Ubiquinol-8 in the cytosol. succinate dehyrdogenase (EC 1.3.99.1), encoded by ((ECMP0210171_RS04230 or ECMP0210171_RS24685) and (WP_000775540.1 or ECMP0210171_RS24690 or ECMP0210171_RS24965 or ECMP0210171_RS04225)) or ECMP0210171_RS04215 or ECMP0210171_RS04220.

Genes: 1116057.3.321_13.peg, 1116057.3.855_11.peg, 1116057.3.856_12.peg, ECMP0210171_RS01640, ECMP0210171_RS07555, WP_001409278.1, ECMP0210171_RS03725, ECMP0210171_RS03720, ECMP0210171_RS03730, 1116057.3.4914_26.peg, 1116057.3.4915_24.peg, 1116057.3.1975_36.peg, 1116057.3.1976_34.peg, 1116057.3.4882_34.peg, 1116057.3.4900_36.peg, 1116057.3.1384_7.peg, 1116057.3.4762_41.peg, WP_001410561.1, ECMP0210171_RS13545, 1116057.3.3876_38.peg, 1116057.3.967_38.peg, 1116057.3.2686_40.peg, ECMP0210171_RS08790, WP_000433465.1, WP_001411717.1, ECMP0210171_RS21620, 1116057.3.848.peg, ECMP0210171_RS20370, ECMP0210171_RS04230, ECMP0210171_RS24685, WP_000775540.1, ECMP0210171_RS24690, ECMP0210171_RS24965, ECMP0210171_RS04225, ECMP0210171_RS04215, ECMP0210171_RS04220, 1116057.3.4969_27.peg, 1116057.3.850_29.peg, 1116057.3.851_33.peg, 1116057.3.857_21.peg, 1116057.3.858_20.peg

Subsystem: Citric acid cycle